Tryptophan metabolism - Mycobacterium tuberculosis variant bovis BCG Mexico
KEGG pathway mbm00380
Organism: Mycobacterium tuberculosis variant bovis BCG Mexico (Prokaryotes > Bacteria > Actinomycetota > Mycobacterium)
Genes are placed on KEGG's reference pathway by orthology. The organism may not use every step.
Class: Metabolism > Amino acid metabolism

[Reactions]
  3-Hydroxyanthranilate => Cinnavalininate. 2 3-Hydroxyanthranilate + 4 Oxygen <=> Cinnavalininate + 2 Superoxide + 2 Hydrogen peroxide + 2 H+ (R02670, EC 1.11.1.21). Catalysed by catalase-peroxidase: katG (BCGMEX_1928c).
  Indole-3-acetaldehyde => Indole-3-acetate. Indole-3-acetaldehyde + NAD+ + H2O <=> Indole-3-acetate + NADH + H+ (R02678, EC 1.2.1.3). Catalysed by aldehyde dehydrogenase (NAD+): BCGMEX_0153, BCGMEX_0228c, aldA (BCGMEX_0791).
  (Indol-3-yl)acetamide => Indole-3-acetate. (Indol-3-yl)acetamide + H2O <=> Indole-3-acetate + Ammonia (R03096, EC 3.5.1.4). Catalysed by amidase: amiB2 (BCGMEX_1294), amiA2 (BCGMEX_2366), amiC (BCGMEX_2904c), BCGMEX_3196, amiD (BCGMEX_3444).
  3-Hydroxykynurenamine => 4,8-Dihydroxyquinoline. 3-Hydroxykynurenamine + Oxygen <=> 4,8-Dihydroxyquinoline + Ammonia + Hydrogen peroxide (R04907, EC 1.4.3.4). Catalysed by monoamine oxidase: aofH (BCGMEX_3191).
  2-Oxoadipate => Glutaryl-CoA. 2-Oxoadipate + CoA + NAD+ <=> Glutaryl-CoA + CO2 + NADH + H+ (R01933, EC 1.2.1.-). Catalysed by dihydrolipoyl dehydrogenase: lpd (BCGMEX_0473).
  Glutaryl-CoA => Crotonoyl-CoA. Glutaryl-CoA + Electron-transferring flavoprotein <=> Crotonoyl-CoA + Reduced electron-transferring flavoprotein + CO2 (R02488, EC 1.3.8.6). Catalysed by glutaryl-CoA dehydrogenase: fadE7 (BCGMEX_0408c).
  Crotonoyl-CoA => (S)-3-Hydroxybutanoyl-CoA. (S)-3-Hydroxybutanoyl-CoA <=> Crotonoyl-CoA + H2O (R03026, EC 4.2.1.17). Catalysed by enoyl-CoA hydratase: echA8 (BCGMEX_1100c), echA12 (BCGMEX_1505), echA14 (BCGMEX_2495), echA17 (BCGMEX_3060c); 3-hydroxyacyl-CoA dehydrogenase / enoyl-CoA hydratase / 3-hydroxybutyryl-CoA epimerase: fadB (BCGMEX_0883).
  (S)-3-Hydroxybutanoyl-CoA => Acetoacetyl-CoA. (S)-3-Hydroxybutanoyl-CoA + NAD+ <=> Acetoacetyl-CoA + NADH + H+ (R01975, EC 1.1.1.35). Catalysed by 3-hydroxyacyl-CoA dehydrogenase / enoyl-CoA hydratase / 3-hydroxybutyryl-CoA epimerase: fadB.
  Acetoacetyl-CoA => Acetyl-CoA. 2 Acetyl-CoA <=> CoA + Acetoacetyl-CoA (R00238, EC 2.3.1.9). Catalysed by acetyl-CoA C-acetyltransferase: fadA2 (BCGMEX_0250), fadA (BCGMEX_0882), BCGMEX_0937c, fadA3 (BCGMEX_1104c), fadA4 (BCGMEX_1357), BCGMEX_1884, BCGMEX_3585.
  5-Hydroxykynurenamine => 4,6-Dihydroxyquinoline. 5-Hydroxykynurenamine + H2O + Oxygen <=> 4,6-Dihydroxyquinoline + Ammonia + Hydrogen peroxide + H2O (R04908, EC 1.4.3.4). Catalysed by monoamine oxidase: aofH.
  Serotonin => 5-Hydroxyindoleacetaldehyde. Serotonin + H2O + Oxygen <=> 5-Hydroxyindoleacetaldehyde + Ammonia + Hydrogen peroxide (R02908, EC 1.4.3.4). Catalysed by monoamine oxidase: aofH.
  5-Hydroxyindoleacetaldehyde => 5-Hydroxyindoleacetate. 5-Hydroxyindoleacetaldehyde + NAD+ + H2O <=> 5-Hydroxyindoleacetate + H+ + NADH (R04903, EC 1.2.1.3). Catalysed by aldehyde dehydrogenase (NAD+): BCGMEX_0153, BCGMEX_0228c, aldA.
  Tryptamine => Indole-3-acetaldehyde. Tryptamine + H2O + Oxygen <=> Indole-3-acetaldehyde + Ammonia + Hydrogen peroxide (R02173, EC 1.4.3.4). Catalysed by monoamine oxidase: aofH.
